Cardiolipin Biosynthesis CL(16:1(9Z)/18:3(6Z,9Z,12Z)/20:4(5Z,8Z,11Z,14Z)/20:5(5Z,8Z,11Z,14Z,17Z)) (SMP0084287, PW085305)

Organism: Caenorhabditis elegans
Category: Metabolic

Description:
Cardiolipin (CL) is an important component of the inner mitochondrial membrane where it constitutes about 20% of the total lipid composition. It is essential for the optimal function of numerous enzymes that are involved in mitochondrial energy metabolism (Wikipedia). Cardiolipin biosynthesis occurs mainly in the mitochondria, but there also exists an alternative synthesis route for CDP-diacylglycerol that takes place in the endoplasmic reticulum. This second route may supplement this pathway. All membrane-localized enzymes are coloured dark green in the image. First, dihydroxyacetone phosphate (or glycerone phosphate) from glycolysis is used by the cytosolic enzyme glycerol-3-phosphate dehydrogenase [NAD(+)] to synthesize sn-glycerol 3-phosphate. Second, the mitochondrial outer membrane enzyme glycerol-3-phosphate acyltransferase esterifies an acyl-group to the sn-1 position of sn-glycerol 3-phosphate to form 1-acyl-sn-glycerol 3-phosphate (lysophosphatidic acid or LPA). Third, the enzyme 1-acyl-sn-glycerol-3-phosphate acyltransferase converts LPA into phosphatidic acid (PA or 1,2-diacyl-sn-glycerol 3-phosphate) by esterifying an acyl-group to the sn-2 position of the glycerol backbone. PA is then transferred to the inner mitochondrial membrane to continue cardiolipin synthesis. Fourth, magnesium-dependent phosphatidate cytidylyltransferase catalyzes the conversion of PA into CDP-diacylglycerol. Fifth, CDP-diacylglycerol--glycerol-3-phosphate 3-phosphatidyltransferase synthesizes phosphatidylglycerophosphate (PGP). Sixth, phosphatidylglycerophosphatase and protein-tyrosine phosphatase dephosphorylates PGP to form phosphatidylglycerol (PG). Last, cardiolipin synthase catalyzes the synthesis of cardiolipin by transferring a phosphatidyl group from a second CDP-diacylglycerol to PG.

Reactions:
1. NADH + Dihydroxyacetone phosphate + Hydrogen Ion => NAD + Glycerol 3-phosphate; catalysed by Glycerol-3-phosphate dehydrogenase [NAD(+)], cytoplasmic (gpdh-2)
2. Palmitoleyl-CoA + Glycerol 3-phosphate => Coenzyme A + LPA(16:1(9Z)/0:0); catalysed by Probable glycerol-3-phosphate acyltransferase, mitochondrial (acl-6)
3. LPA(16:1(9Z)/0:0) + gamma-Linolenoyl-CoA => Coenzyme A + PA(16:1(9Z)/18:3(6Z,9Z,12Z)); catalysed by Putative 1-acyl-sn-glycerol-3-phosphate acyltransferase acl-1 (acl-1)
4. Transport: PA(16:1(9Z)/18:3(6Z,9Z,12Z)) [Mitochondrial Outer Membrane] => PA(16:1(9Z)/18:3(6Z,9Z,12Z)) [Mitochondrial Inner Membrane]
5. PA(16:1(9Z)/18:3(6Z,9Z,12Z)) + Cytidine triphosphate => CDP-DG(16:1(9Z)/18:3(6Z,9Z,12Z)) + Pyrophosphate; catalysed by Phosphatidate cytidylyltransferase (cdgs-1); EC 2.7.7.41
6. CDP-DG(16:1(9Z)/18:3(6Z,9Z,12Z)) + Glycerol 3-phosphate => Cytidine monophosphate + PGP(16:1(9Z)/18:3(6Z,9Z,12Z)); catalysed by CDP-diacylglycerol--glycerol-3-phosphate 3-phosphatidyltransferase (pgs-1); EC 2.7.8.5
7. Water + PGP(16:1(9Z)/18:3(6Z,9Z,12Z)) => PG(16:1(9Z)/18:3(6Z,9Z,12Z)) + Phosphate; catalysed by Uncharacterized protein (F13D11.3)
8. PG(16:1(9Z)/18:3(6Z,9Z,12Z)) + CDP-DG(20:4(5Z,8Z,11Z,14Z)/20:5(5Z,8Z,11Z,14Z,17Z)) => Cytidine monophosphate + CL(16:1(9Z)/18:3(6Z,9Z,12Z)/20:4(5Z,8Z,11Z,14Z)/20:5(5Z,8Z,11Z,14Z,17Z)); catalysed by Probable cardiolipin synthase (CMP-forming) (crls-1)

Linked pathways:
Glycolysis via Dihydroxyacetone phosphate

Proteins:
Probable glycerol-3-phosphate dehydrogenase 2 (gpdh-2, P34517); Probable cardiolipin synthase (CMP-forming) (crls-1, O01916); Uncharacterized protein (F13D11.3, Q19388); CDP-diacylglycerol--glycerol-3-phosphate 3-phosphatidyltransferase (pgs-1, Q9BL79); Phosphatidate cytidylyltransferase (cdgs-1, P53439); Putative 1-acyl-sn-glycerol-3-phosphate acyltransferase acl-1 (acl-1, Q93841); Probable glycerol-3-phosphate acyltransferase, mitochondrial (acl-6, Q22949)

Metabolites:
CDP-DG(16:1(9Z)/18:3(6Z,9Z,12Z)); CDP-DG(20:4(5Z,8Z,11Z,14Z)/20:5(5Z,8Z,11Z,14Z,17Z)); CL(16:1(9Z)/18:3(6Z,9Z,12Z)/20:4(5Z,8Z,11Z,14Z)/20:5(5Z,8Z,11Z,14Z,17Z)); Coenzyme A; Cytidine monophosphate; Cytidine triphosphate; Dihydroxyacetone phosphate; Glycerol 3-phosphate; Hydrogen Ion; LPA(16:1(9Z)/0:0); NAD; NADH; PA(16:1(9Z)/18:3(6Z,9Z,12Z)); PG(16:1(9Z)/18:3(6Z,9Z,12Z)); PGP(16:1(9Z)/18:3(6Z,9Z,12Z)); Palmitoleyl-CoA; Phosphate; Pyrophosphate; Water; gamma-Linolenoyl-CoA